One subsystem of SRR9275557.asm1 (Gibbons-Lab/2021_microbiome_course_data), a genome-scale metabolic model of an organism or community that the file does not name: 10 reactions and 13 genes.
The model file names no subsystems; reactions are grouped by the subsystem or pathway that their identifiers have in BiGG, VMH, KEGG or MetaCyc, so a group may be only a fragment of its pathway.

1. (S)-alpha-hydroxyglutarate dehydrogenase, EC 1.1.1.272, 1.1.1.399
   (S)-2-Hydroxyglutarate + NAD+ <=> 2-Oxoglutarate + H+ + NADH  (cytosol)
   Genes: k141_5_22

2. Glycerate kinase, EC 2.7.1.165, 2.7.1.31
   ATP + (R)-Glycerate => D-Glycerate 2-phosphate + ADP + H+  (cytosol)
   Genes: k141_30_46

3. Homoserine dehydrogenase  NADH   irreversible, EC 1.1.1.3
   L-Aspartate 4-semialdehyde + H+ + NADH => L-Homoserine + NAD+  (cytosol)
   Genes: k141_12_19

4. Phosphoglycerate dehydrogenase, EC 1.1.1.95
   3-Phospho-D-glycerate + NAD+ => 3-Phosphohydroxypyruvate + H+ + NADH  (cytosol)
   Genes: k141_32_107 or k141_40_2 or k141_5_22 or (k141_32_107 and k141_5_22)

5. Phosphoserine transaminase, EC 2.6.1.52
   3-Phosphohydroxypyruvate + L-Glutamate => 2-Oxoglutarate + O-Phospho-L-serine  (cytosol)
   Genes: k141_17_111

6. Phosphoserine phosphatase (L-serine), EC 3.1.3.3
   H2O + O-Phospho-L-serine => Phosphate + L-Serine  (cytosol)
   Genes: k141_42_41 or k141_59_28 or (k141_35_73 and k141_42_41)

7. Glycine hydroxymethyltransferase, reversible, EC 2.1.2.1
   L-Serine + 5,6,7,8-Tetrahydrofolate <=> Glycine + H2O + 5,10-Methylenetetrahydrofolate  (cytosol)
   Genes: k141_55_94

8. L-serine deaminase, EC 4.3.1.15, 4.3.1.17, 4.3.1.19
   L-Serine => Ammonium + Pyruvate  (cytosol)
   Genes: k141_13_15 or k141_55_111

9. D-serine deaminase, EC 4.3.1.18
   D-Serine => Ammonium + Pyruvate  (cytosol)
   Genes: k141_55_111

10. L-threonine dehydrogenase, EC 1.1.1.103
   NAD+ + L-Threonine => L-2-Amino-3-oxobutanoate + H+ + NADH  (cytosol)
   Genes: k141_17_97

Subsystem: Glycine and Serine Metabolism